Transport, Outer Membrane Porin in an organism or community that the file does not name
Subsystem of gapfilled (petemeng/metagenomics-best-practices), a genome-scale metabolic model of an organism or community that the file does not name. It holds 53 reactions and 2 genes.
The model file names no subsystems; reactions are grouped by the subsystem or pathway that their identifiers have in BiGG, VMH, KEGG or MetaCyc, so a group may be only a fragment of its pathway.

- Calcium [extracellular space] ⇌ Calcium [periplasm]. Calcium (Ca+2) transport via diffusion (extracellular to periplasm) (EC 3.6.3.8), encoded by SGB_016__k141_53060_49. Rhea 29671, 29672; MetaNetX MNXR96436.
- Cadmium [extracellular space] ⇌ Cadmium [periplasm]. Cadmium (Cd+2) transport via diffusion (extracellular to periplasm), encoded by SGB_016__k141_53060_49. Rhea 28707, 28708; MetaNetX MNXR96499.
- Chloride [extracellular space] ⇌ Chloride [periplasm]. Chloride (Cl-1) transport via diffusion (extracellular to periplasm), encoded by SGB_016__k141_53060_49. Rhea 29823, 29824; MetaNetX MNXR96797.
- CO2 [extracellular space] ⇌ CO2 [periplasm]. CO2 transport via diffusion (extracellular to periplasm), encoded by SGB_016__k141_53060_49 (can also be spontaneous). MetaNetX MNXR96810.
- Co2+ [extracellular space] ⇌ Co2+ [periplasm]. Cobalt (Co+2) transport via diffusion (extracellular to periplasm), encoded by SGB_016__k141_53060_49. Rhea 28578, 28579; MetaNetX MNXR96821.
- Copper [extracellular space] ⇌ Copper [periplasm]. Copper (Cu+2) transport via diffusion (extracellular to periplasm), encoded by SGB_016__k141_53060_49. Rhea 28703, 28704; MetaNetX MNXR96951.
- Ethanesulfonate [extracellular space] ⇌ Ethanesulfonate [periplasm]. Ethanesulfonate transport via diffusion (extracellular to periplasm), encoded by SGB_016__k141_53060_49. MetaNetX MNXR97978.
- Ethanol [extracellular space] ⇌ Ethanol [periplasm]. Ethanol transport via diffusion (extracellular to periplasm), encoded by SGB_016__k141_53060_49. Rhea 35267, 35268; MetaNetX MNXR97980.
- Fe2+ [extracellular space] ⇌ Fe2+ [periplasm]. Iron (II) transport via diffusion (extracellular to periplasm), encoded by SGB_016__k141_42489_51 or SGB_016__k141_53060_49. Rhea 28486, 28487; MetaNetX MNXR99505.
- Iron (Fe3+) [extracellular space] ⇌ Iron (Fe3+) [periplasm]. Iron (III) transport via diffusion (extracellular to periplasm), encoded by SGB_016__k141_53060_49. Rhea 34971, 34972; MetaNetX MNXR99522.
- Formate [extracellular space] ⇌ Formate [periplasm]. Formate transport via diffusion (extracellular to periplasm), encoded by SGB_016__k141_53060_49. Rhea 29679, 29680; MetaNetX MNXR99620.
- Glycerol [extracellular space] ⇌ Glycerol [periplasm]. Glycerol transport via diffusion (extracellular to periplasm), encoded by SGB_016__k141_53060_49. Rhea 29675, 29676; MetaNetX MNXR100343.
- Hydrogen peroxide [extracellular space] ⇌ Hydrogen peroxide [periplasm]. Hydrogen peroxide transport via diffusion (external), spontaneous (no gene). MetaNetX MNXR98640.
- H2O [extracellular space] ⇌ H2O [periplasm]. H2O transport via diffusion (extracellular to periplasm), encoded by SGB_016__k141_53060_49 (can also be spontaneous). Rhea 29667, 29668; MetaNetX MNXR98641.
- Hydrogen [extracellular space] ⇌ Hydrogen [periplasm]. Hydrogen transport via diffusion (extracellular to periplasm), encoded by SGB_016__k141_53060_49. MetaNetX MNXR100495.
- Hypoxanthine [extracellular space] ⇌ Hypoxanthine [periplasm]. Hypoxanthine transport via diffusion (extracellular to periplasm), encoded by SGB_016__k141_53060_49. MetaNetX MNXR100749.
- H+ [extracellular space] ⇌ H+ [periplasm]. Proton transport via diffusion (extracellular to periplasm), encoded by SGB_016__k141_53060_49. Rhea 34979, 34980; MetaNetX MNXR100765.
- L-Isoleucine [extracellular space] ⇌ L-Isoleucine [periplasm]. L-isoleucine transport via diffusion (extracellular to periplasm), encoded by SGB_016__k141_53060_49. MetaNetX MNXR100824.
- Isethionic acid [extracellular space] ⇌ Isethionic acid [periplasm]. Isethionate transport via diffusion (extracellular to periplasm), encoded by SGB_016__k141_53060_49. MetaNetX MNXR100881.
- Potassium [extracellular space] ⇌ Potassium [periplasm]. Potassium transport via diffusion (extracellular to periplasm), encoded by SGB_016__k141_53060_49. Rhea 29463, 29464; MetaNetX MNXR100950.
- L-Leucine [extracellular space] ⇌ L-Leucine [periplasm]. L-leucine transport via diffusion (extracellular to periplasm), encoded by SGB_016__k141_53060_49. MetaNetX MNXR101057.
- L-Lysine [extracellular space] ⇌ L-Lysine [periplasm]. L-lysine transport via diffusion (extracellular to periplasm), encoded by SGB_016__k141_53060_49. MetaNetX MNXR101269.
- Methanol [extracellular space] ⇌ Methanol [periplasm]. Methanol transport via diffusion (extracellular to periplasm), encoded by SGB_016__k141_53060_49 (can also be spontaneous). Rhea 34871, 34872; MetaNetX MNXR101464.
- Magnesium [extracellular space] ⇌ Magnesium [periplasm]. Magnesium (Mg+2) transport via diffusion (extracellular to periplasm), encoded by SGB_016__k141_53060_49. Rhea 29827, 29828; MetaNetX MNXR101507.
- Manganese [extracellular space] ⇌ Manganese [periplasm]. Manganese (Mn+2) transport via diffusion (extracellular to periplasm), encoded by SGB_016__k141_53060_49. Rhea 28699, 28700; MetaNetX MNXR101670.
- Molybdate [extracellular space] ⇌ Molybdate [periplasm]. Molybdate transport via diffusion (extracellular to periplasm), encoded by SGB_016__k141_53060_49. Rhea 34907, 34908; MetaNetX MNXR101690.
- Methanesulfonate [extracellular space] ⇌ Methanesulfonate [periplasm]. Methanesulfonate transport via diffusion (extracellular to periplasm), encoded by SGB_016__k141_53060_49. MetaNetX MNXR101742.
- Sodium [extracellular space] ⇌ Sodium [periplasm]. Sodium transport via diffusion (extracellular to periplasm), encoded by SGB_016__k141_53060_49. Rhea 34963, 34964; MetaNetX MNXR101804.
- Ammonium [extracellular space] ⇌ Ammonium [periplasm]. Ammonia transport via diffusion (extracellular to periplasm), encoded by SGB_016__k141_53060_49 (can also be spontaneous). Rhea 28747, 28748; MetaNetX MNXR101950.
- Nickel [extracellular space] ⇌ Nickel [periplasm]. Nickel transport via diffusion (extracellular to periplasm), encoded by SGB_016__k141_53060_49. Rhea 29831, 29832; MetaNetX MNXR101958.
- Nitrite [extracellular space] ⇌ Nitrite [periplasm]. Nitrite transport via diffusion (extracellular to periplasm), encoded by SGB_016__k141_53060_49. Rhea 28983, 28984; MetaNetX MNXR101912.
- Nitrate [extracellular space] ⇌ Nitrate [periplasm]. Nitrate transport via diffusion (extracellular to periplasm), encoded by SGB_016__k141_53060_49. Rhea 34923, 34924; MetaNetX MNXR101992.
- O2 [extracellular space] ⇌ O2 [periplasm]. Oxygen transport via diffusion (extracellular to periplasm), spontaneous (no gene). MetaNetX MNXR102090.
- Phosphate [extracellular space] ⇌ Phosphate [periplasm]. Phosphate transport via diffusion (extracellular to periplasm), encoded by SGB_016__k141_53060_49. Rhea 32823, 32824; MetaNetX MNXR102871.
- Sulfite [extracellular space] ⇌ Sulfite [periplasm]. Sulfite transport via diffusion (extracellular to periplasm), encoded by SGB_016__k141_53060_49. MetaNetX MNXR104460.
- Sulfate [extracellular space] ⇌ Sulfate [periplasm]. Sulfate transport via diffusion (extracellular to periplasm), encoded by SGB_016__k141_53060_49. Rhea 34983, 34984; MetaNetX MNXR104469.
- Sulfoacetate [extracellular space] ⇌ Sulfoacetate [periplasm]. Sulfoaceate transport via diffusion (extracellular to periplasm), encoded by SGB_016__k141_53060_49. MetaNetX MNXR104646.
- Thiosulfate [extracellular space] ⇌ Thiosulfate [periplasm]. Thiosulfate transport via diffusion (extracellular to periplasm), encoded by SGB_016__k141_53060_49. Rhea 32807, 32808; MetaNetX MNXR104966.
- L-Valine [extracellular space] ⇌ L-Valine [periplasm]. L-valine transport via diffusion (extracellular to periplasm), encoded by SGB_016__k141_53060_49. Rhea 29703, 29704; MetaNetX MNXR105190.
- Zinc [extracellular space] ⇌ Zinc [periplasm]. Zinc (Zn+2) transport via diffusion (extracellular to periplasm), encoded by SGB_016__k141_53060_49. Rhea 29351, 29352; MetaNetX MNXR105280.
Boundary reactions, extracellular space, both ways: Adenine; N-Acetyl-D-glucosamine(anhydrous)N-Acetylmuramic acid; D-Alanine; 1,5-Diaminopentane; D Arabinose; Decanoate (n-C10:0); D-Fructose; Glycine betaine; Hexanoate (n-C6:0); Nitrous oxide; Octanoate (n-C8:0); Trehalose; D-Xylose.